Geraniol degradation in Ligilactobacillus animalis KCTC 3501 = DSM 20602
Subsystem of Lactobacillus animalis KCTC 3501 = DSM 20602 (Tjmoutinho/Lactobacillus), a genome-scale metabolic model of Ligilactobacillus animalis KCTC 3501 = DSM 20602. It holds 3 reactions and 1 gene.
The model file names no subsystems; reactions are grouped by the subsystem or pathway that their identifiers have in BiGG, VMH, KEGG or MetaCyc, so a group may be only a fragment of its pathway.

- H2O + NAD + Geranial <-> NADH + 2 H+ + Geranic acid in the cytosol. rxn07875 (EC 1.2.1.-, 1.2.1.86), encoded by 930942_._11_._peg_._215.
- H2O + NAD + (R)-(+)-Citronellal <-> NADH + 2 H+ + Citronellate in the cytosol. rxn07876 (EC 1.2.1.-), encoded by 930942_._11_._peg_._215.
- H2O + NAD + (S)-(-)-Citronellal <-> NADH + 2 H+ + Citronellate in the cytosol. rxn07885 (EC 1.2.1.-), encoded by 930942_._11_._peg_._215.